One subsystem of Path2Models BMID000000142094, a genome-scale metabolic model of Bacillus subtilis QB928: 24 reactions and 16 genes.
The model assigns no subsystems; reactions are grouped by the KEGG pathway of their KEGG reaction, so a group may be only a fragment of its pathway. Arrows are two-way because the pipeline did not curate directions.

reaction | equation | compartment | EC | gene rule | PMID
alpha-D-Glucose 1-phosphate 1,6-phosphomutase | alpha-D-glucose 6-phosphate(2-) <=> alpha-D-glucose 1-phosphate(2-) | intracellular | 5.4.2.10, 5.4.2.2, 5.4.2.5, 5.4.2.6, 5.4.2.8 | B657_09310 | -
UTP:alpha-D-glucose-1-phosphate uridylyltransferase | H(+) + diphosphate(3-) + UDP-D-glucose(2-) <=> H(+) + UTP (3-) + alpha-D-glucose 1-phosphate(2-) | intracellular | 2.7.7.9 | B657_18180 or B657_30850 or B657_35670 | -
UDP-glucose:alpha-D-galactose-1-phosphate uridylyltransferase | alpha-D-galactose 1-phosphate(2-) + UDP-D-glucose(2-) <=> alpha-D-glucose 1-phosphate(2-) + UDP-alpha-D-galactose | intracellular | 2.7.7.12 | B657_38190 | -
UDP-glucose 4-epimerase | UDP-D-glucose(2-) <=> UDP-alpha-D-galactose | intracellular | 5.1.3.2 | B657_38860 | -
UTP:alpha-D-galactose-1-phosphate uridylyltransferase | H(+) + diphosphate(3-) + UDP-alpha-D-galactose <=> H(+) + UTP (3-) + alpha-D-galactose 1-phosphate(2-) | intracellular | 2.7.7.10 | B657_38190 | -
ATP:D-galactose 1-phosphotransferase | H(+) + alpha-D-galactose 1-phosphate(2-) + ADP <=> ATP + D-galactopyranose | intracellular | 2.7.1.6 | B657_38200 | -
R03634 | raffinose + D-galactopyranose <=> stachyose + H2O | intracellular | 3.2.1.22 | B657_07130 or B657_30300 | -
Stachyose fructohydrolase | stachyose + H2O <=> beta-D-fructofuranose + manninotriose | intracellular | 3.2.1.26 | B657_38040 | -
R05549 | melibiose + D-galactopyranose <=> manninotriose + H2O | intracellular | 3.2.1.22 | B657_07130 or B657_30300 | -
sucrose glucohydrolase | sucrose + H2O <=> beta-D-fructofuranose + D-glucopyranose | intracellular | 3.2.1.10, 3.2.1.20, 3.2.1.26, 3.2.1.48 | B657_31290 or B657_02840 or B657_34560 | -
Raffinose fructohydrolase | H2O + raffinose <=> melibiose + beta-D-fructofuranose | intracellular | 3.2.1.26 | B657_38040 | -
melibiose galactohydrolase | melibiose + H2O <=> D-glucopyranose + D-galactopyranose | intracellular | 3.2.1.20, 3.2.1.22 | B657_07130 or B657_30300 | -
Raffinose galactohydrolase | H2O + raffinose <=> sucrose + D-galactopyranose | intracellular | 3.2.1.22 | B657_07130 or B657_30300 | -
Galactosylglycerol galactohydrolase | H2O + 3-beta-D-galactosyl-sn-glycerol <=> alditol + D-galactopyranose | intracellular | 3.2.1.22 | B657_07130 or B657_30300 | -
Epimelibiose galactohydrolase | H2O + Epimelibiose <=> D-mannopyranose + D-galactopyranose | intracellular | 3.2.1.22 | B657_07130 or B657_30300 | -
Melibiitol galactohydrolase | H2O + 1-O-β-D-glucopyranosyl-D-mannitol <=> D-glucitol + D-galactopyranose | intracellular | 3.2.1.22 | B657_07130 or B657_30300 | -
3-O-alpha-D-Galactosyl-1D-myo-inositol galactohydrolase | H2O + alpha-D-galactosyl-(1->3)-1D-myo-inositol <=> myo-inositol + D-galactopyranose | intracellular | 3.2.1.22 | B657_07130 or B657_30300 | -
Galactan galactohydrolase | H2O + galactan <=> galactan + D-galactopyranose | intracellular | 3.2.1.23 | B657_34130 | -
UTP:D-Tagatose 6-phosphate 1-phosphotransferase | 2 H(+) + D-tagatose 1,6-bisphosphate + UDP <=> UTP (3-) + D-tagatofuranose 6-phosphate(2-) | intracellular | 2.7.1.11 | B657_29190 | -
ATP:D-tagatose-6-phosphate 1-phosphotransferase | H(+) + D-tagatose 1,6-bisphosphate + ADP <=> ATP + D-tagatofuranose 6-phosphate(2-) | intracellular | 2.7.1.11, 2.7.1.144, 2.7.1.145, 2.7.1.56 | B657_29190 | -
CTP:D-Tagatose 6-phosphate 1-phosphotransferase | 2 H(+) + D-tagatose 1,6-bisphosphate + CDP <=> CTP(3-) + D-tagatofuranose 6-phosphate(2-) | intracellular | 2.7.1.11 | B657_29190 | -
ITP:D-Tagatose 6-phosphate 1-phosphotransferase | 2 H(+) + D-tagatose 1,6-bisphosphate + IDP <=> ITP(3-) + D-tagatofuranose 6-phosphate(2-) | intracellular | 2.7.1.11 | B657_29190 | -
ATP:alpha-D-glucose 6-phosphotransferase | H(+) + alpha-D-glucose 6-phosphate(2-) + ADP <=> ATP + alpha-D-glucose | intracellular | 2.7.1.1, 2.7.1.2 | B657_24850 | -
alpha-D-Glucose 6-phosphate phosphohydrolase | H2O + alpha-D-glucose 6-phosphate(2-) <=> phosphate + alpha-D-glucose | intracellular | 3.1.3.9 | B657_24850 | -

Subsystem: Galactose metabolism